One subsystem of AGORA2 Enterococcus faecium UAA825, a genome-scale metabolic model of Enterococcus faecium UAA825, version 2.01: 6 reactions.

1. Cobinamide adenyltransferase, EC 2.5.1.17
   ATP + Cobinamide + H+ ⇌ Adenosyl cobinamide + triphosphate(5-)  (cytosol)

2. Adenosyl cobinamide kinase, EC 2.7.1.156
   Adenosyl cobinamide + ATP → Adenosyl cobinamide phosphate + ADP + H+  (cytosol)

3. Adenosyl cobinamide phosphate guanyltransferase, EC 2.7.1.156
   Adenosyl cobinamide phosphate + GTP + H+ → Adenosine-GDP-cobinamide + Diphosphate  (cytosol)

4. Adenosylcobalamin 5-phosphate synthase, EC 3.1.3.73
   Adenosine-GDP-cobinamide + N1-(alpha-D-ribosyl)-5,6-dimethylbenzimidazole → Adenosylcobalamin + GMP + H+  (cytosol)

5. Oxygen Independent coproporphyrinogen-III oxidase, EC 1.3.99.22
   2 S-Adenosyl-L-methionine + Coproporphyrinogen III → 2 CO2 + 2 5-Deoxyadenosine + 2 L-methionine + Protoporphyrinogen IX  (cytosol)

6. alpha-ribazole 5-phosphate phosphatase, EC 3.1.3.-
   N1-(5-Phospho-alpha-D-ribosyl)-5,6-dimethylbenzimidazole + H2O → phosphate + N1-(alpha-D-ribosyl)-5,6-dimethylbenzimidazole  (cytosol)

Subsystem: Vitamin B12 metabolism